Monobactam biosynthesis - Francisella tularensis subsp. tularensis TIGB03
KEGG pathway ftg00261
Organism: Francisella tularensis subsp. tularensis TIGB03 (Prokaryotes > Bacteria > other Gammaproteobacteria > Francisella)
Derived from the reference map by orthology, which does not show that the pathway is active here.
Class: Metabolism > Biosynthesis of other secondary metabolites

Reactions
  Sulfate => Adenylyl sulfate. ATP + Sulfate <=> Diphosphate + Adenylyl sulfate (R00529, EC 2.7.7.4). Catalysed by sulfate adenylyltransferase subunit 1: cysN (FTU_1090).

Other genes on the map
  asd (FTU_0478): Aspartate-semialdehyde dehydrogenase [K00133; EC 1.2.1.11]
